Pathway: Phenylalanine metabolism - Lactiplantibacillus plantarum ZJ316
KEGG pathway lpt00360
Organism: Lactiplantibacillus plantarum ZJ316 (Prokaryotes > Bacteria > Bacilli > Lactiplantibacillus)
Genes are placed on KEGG's reference pathway by orthology. The organism may not use every step.
Class: Metabolism > Amino acid metabolism

## Reactions
  Phenylpyruvate <=> L-Phenylalanine. L-Phenylalanine + 2-Oxoglutarate <=> Phenylpyruvate + L-Glutamate (R00694, EC 2.6.1.9). Catalysed by histidinol-phosphate aminotransferase: hisC (zj316_2475).
  Phenylethyl alcohol <=> Phenylacetaldehyde. Phenylethyl alcohol + NAD+ <=> Phenylacetaldehyde + NADH + H+ (R02611, EC 1.1.1.90). Catalysed by aryl-alcohol dehydrogenase: zj316_2913.
